Pyrimidine metabolism in an organism or community that the file does not name
Subsystem of KG3 (YunliEricHsieh/IMIC), a genome-scale metabolic model of an organism or community that the file does not name. It holds 63 reactions and 37 genes.
The model file names no subsystems; reactions are grouped by the subsystem or pathway that their identifiers have in BiGG, VMH, KEGG or MetaCyc, so a group may be only a fragment of its pathway.

1. ATP:CMP phosphotransferase (rxn00364_c0), EC 2.7.4.25, 2.7.4.14
   ATP + CMP + H+ <-> ADP + CDP  (cytosol)
   Genes: gene-HLX45_03550
   Rhea 11601, 11603; KEGG R00512; MetaNetX MNXR97047

2. 2'-Deoxycytidine diphosphate:oxidized-thioredoxin 2'-oxidoreductase (rxn06076_c0), EC 1.17.4.1
   CDP + trdrd -> H2O + dCDP + trdox  (cytosol)
   Genes: gene-HLX45_13475 or gene-HLX45_11180
   Rhea 28040, 28041; KEGG R02024; MetaNetX MNXR104064

3. ATP:dCDP phosphotransferase (rxn01673_c0), EC 2.7.4.6
   ATP + dCDP <-> ADP + dCTP  (cytosol)
   Genes: gene-HLX45_02810
   Rhea 27679, 27681; KEGG R02326; MetaNetX MNXR101939

4. dCTP:cytidine 5'-phosphotransferase (rxn01705_c0), EC 2.7.1.48
   dCTP + Cytidine <-> CMP + H+ + dCDP  (cytosol)
   Genes: gene-HLX45_03910
   KEGG R02371; MetaNetX MNXR97200

5. ATP:dCMP phosphotransferase (rxn01219_c0), EC 2.7.4.25, 2.7.4.14
   ATP + H+ + dCMP <-> ADP + dCDP  (cytosol)
   Genes: gene-HLX45_03550
   Rhea 25095, 25097; KEGG R01665; MetaNetX MNXR97053

6. dCTP:uridine 5'-phosphotransferase (rxn01674_c0), EC 2.7.1.48
   Uridine + dCTP <-> H+ + UMP + dCDP  (cytosol)
   Genes: gene-HLX45_03910
   KEGG R02327; MetaNetX MNXR97206

7. dATP:uridine 5'-phosphotransferase (rxn01129_c0), EC 2.7.1.48
   dATP + Uridine <-> H+ + UMP + dADP  (cytosol)
   Genes: gene-HLX45_03910
   KEGG R01549; MetaNetX MNXR97177

8. Uridine 5'-monophosphate phosphohydrolase (rxn00708_c0), EC 3.1.3.5
   H2O + UMP -> Phosphate + Uridine  (cytosol)
   Genes: gene-HLX45_14640 and gene-HLX45_06600
   Rhea 29362; KEGG R00963; MetaNetX MNXR102032

9. dTTP:uridine 5'-phosphotransferase (rxn01516_c0), EC 2.7.1.48
   Uridine + TTP -> H+ + UMP + dTDP  (cytosol)
   Genes: gene-HLX45_03910
   KEGG R02097; MetaNetX MNXR97811, MNXR141920

10. dGTP:uridine 5'-phosphotransferase (rxn01370_c0), EC 2.7.1.48
   dGTP + Uridine <-> H+ + UMP + dGDP  (cytosol)
   Genes: gene-HLX45_03910
   KEGG R01880; MetaNetX MNXR97351

11. ATP:UMP phosphotransferase (rxn00119_c0), EC 2.7.4.14, 2.7.4.22, 2.7.4.4
   ATP + H+ + UMP <-> ADP + UDP  (cytosol)
   Genes: gene-HLX45_08365
   Rhea 24401, 24403; KEGG R00158; MetaNetX MNXR105118

12. dUTP:uridine 5'-phosphotransferase (rxn01679_c0), EC 2.7.1.48
   Uridine + dUTP <-> H+ + UMP + dUDP  (cytosol)
   Genes: gene-HLX45_03910
   KEGG R02332; MetaNetX MNXR97823

13. ITP:uridine 5'-phosphotransferase (rxn00715_c0), EC 2.7.1.48
   ITP + Uridine <-> H+ + IDP + UMP  (cytosol)
   Genes: gene-HLX45_03910
   KEGG R00970; MetaNetX MNXR105164

14. ITP:cytidine 5'-phosphotransferase (rxn00707_c0), EC 2.7.1.48
   ITP + Cytidine <-> CMP + H+ + IDP  (cytosol)
   Genes: gene-HLX45_03910
   KEGG R00962; MetaNetX MNXR100885

15. dUTP:cytidine 5'-phosphotransferase (rxn01706_c0), EC 2.7.1.48
   dUTP + Cytidine <-> CMP + H+ + dUDP  (cytosol)
   Genes: gene-HLX45_03910
   KEGG R02372; MetaNetX MNXR97821

16. ATP:dUDP phosphotransferase (rxn01678_c0), EC 2.7.4.6
   ATP + dUDP <-> ADP + dUTP  (cytosol)
   Genes: gene-HLX45_02810
   Rhea 28585, 28583; KEGG R02331; MetaNetX MNXR101938

17. dUTP nucleotidohydrolase (rxn01519_c0), EC 3.6.1.23, 3.6.1.19
   H2O + dUTP -> PPi + 2 H+ + dUMP  (cytosol)
   Genes: gene-HLX45_03705
   Rhea 10249, 10251; KEGG R02100; MetaNetX MNXR97822

18. ATP:dUMP phosphotransferase (rxn01517_c0), EC 2.7.4.4, 2.7.4.9
   ATP + H+ + dUMP <-> ADP + dUDP  (cytosol)
   Genes: gene-HLX45_08310
   Rhea 30656, 30658; KEGG R02098; MetaNetX MNXR105160

19. 2'-Deoxyuridine 5'-monophosphate phosphohydrolase (rxn01521_c0), EC 3.1.3.5
   H2O + dUMP -> Phosphate + Deoxyuridine  (cytosol)
   Genes: gene-HLX45_14640 and gene-HLX45_06600
   Rhea 29358; KEGG R02102; MetaNetX MNXR102028

20. ATP:deoxyuridine 5'-phosphotransferase (rxn01518_c0), EC 2.7.1.21
   ATP + Deoxyuridine -> ADP + H+ + dUMP  (cytosol)
   Genes: gene-HLX45_03000
   Rhea 28209, 28207; KEGG R02099; MetaNetX MNXR97817

21. deoxyuridine:orthophosphate 2-deoxy-D-ribosyltransferase (rxn01799_c0), EC 2.4.2.23, 2.4.2.1, 2.4.2.4, 2.4.2.3
   Phosphate + Deoxyuridine <-> Uracil + deoxyribose-1-phosphate  (cytosol)
   Genes: gene-HLX45_00865 or (gene-HLX45_12130 and gene-HLX45_12665)
   Rhea 22827; KEGG R02484; MetaNetX MNXR97818, MNXR138258

22. uracil hydro-lyase (adding D-ribose 5-phosphate;pseudouridine-5'-phosphate-forming) (rxn00776_c0), EC 4.2.1.70, 3.2.-.-
   Uracil + ribose-5-phosphate -> H2O + Pseudouridine 5'-phosphate  (cytosol)
   Genes: gene-HLX45_14200
   Rhea 18340; KEGG R01055; MetaNetX MNXR106808

23. UMP:diphosphate phospho-alpha-D-ribosyltransferase (rxn00711_c0), EC 2.4.2.9
   Uracil + PRPP -> PPi + H+ + UMP  (cytosol)
   Genes: gene-HLX45_08180 and gene-HLX45_10495
   Rhea 13020; KEGG R00966; MetaNetX MNXR105142

24. Uridine:phosphate alpha-D-ribosyltransferase (rxn01366_c0), EC 2.4.2.2, 2.4.2.3
   Phosphate + Uridine <-> Uracil + Ribose 1-phosphate  (cytosol)
   Genes: gene-HLX45_00865
   Rhea 24391; KEGG R01876; MetaNetX MNXR103377

25. Cytidine:orthophosphate alpha-D-ribosyltransferase (rxn01648_c0), EC 2.4.2.2
   Phosphate + Cytidine <-> Cytosine + Ribose 1-phosphate  (cytosol)
   Genes: gene-HLX45_00865
   KEGG R02296; MetaNetX MNXR103376

26. thymidine:phosphate deoxy-alpha-D-ribosyltransferase (rxn01146_c0), EC 2.4.2.2, 2.4.2.4
   Phosphate + Thymidine <-> Thymine + deoxyribose-1-phosphate  (cytosol)
   Genes: gene-HLX45_00865
   Rhea 16040; KEGG R01570; MetaNetX MNXR104887, MNXR138868

27. dGTP:cytidine 5'-phosphotransferase (rxn01510_c0), EC 2.7.1.48
   dGTP + Cytidine <-> CMP + H+ + dGDP  (cytosol)
   Genes: gene-HLX45_03910
   KEGG R02091; MetaNetX MNXR97326

28. ATP:dTDP phosphotransferase (rxn01512_c0), EC 2.7.4.6
   ATP + dTDP <-> ADP + TTP  (cytosol)
   Genes: gene-HLX45_02810
   Rhea 27683, 27685; KEGG R02093; MetaNetX MNXR101937, MNXR141917

29. dTTP:cytidine 5'-phosphotransferase (rxn01515_c0), EC 2.7.1.48
   TTP + Cytidine -> CMP + H+ + dTDP  (cytosol)
   Genes: gene-HLX45_03910
   KEGG R02096; MetaNetX MNXR141919, MNXR97808

30. ATP:dTMP phosphotransferase (rxn01513_c0), EC 2.7.4.13, 2.7.4.12, 2.7.4.9
   ATP + H+ + dTMP <-> ADP + dTDP  (cytosol)
   Genes: gene-HLX45_08310
   Rhea 13518, 13520; KEGG R02094; MetaNetX MNXR97804

31. UTP:uridine 5'-phosphotransferase (rxn00712_c0), EC 2.7.1.48
   UTP + Uridine -> UDP + H+ + UMP  (cytosol)
   Genes: gene-HLX45_03910
   KEGG R00967; MetaNetX MNXR105177

32. GTP:uridine 5'-phosphotransferase (rxn00713_c0), EC 2.7.1.48
   GTP + Uridine -> GDP + H+ + UMP  (cytosol)
   Genes: gene-HLX45_03910
   Rhea 27653; KEGG R00968; MetaNetX MNXR105163

33. ATP:uridine 5'-phosphotransferase (rxn00709_c0), EC 2.7.1.48
   ATP + Uridine -> ADP + H+ + UMP  (cytosol)
   Genes: gene-HLX45_03910
   Rhea 16828, 16826; KEGG R00964; MetaNetX MNXR105162

34. dATP:cytidine 5'-phosphotransferase (rxn01128_c0), EC 2.7.1.48
   dATP + Cytidine <-> CMP + H+ + dADP  (cytosol)
   Genes: gene-HLX45_03910
   KEGG R01548; MetaNetX MNXR97172

35. NADPH:oxidized-thioredoxin oxidoreductase (rxn05289_c0), EC 1.8.1.9, 1.6.4.5
   NADPH + H+ + trdox <-> NADP + trdrd  (cytosol)
   Genes: gene-HLX45_10930 and gene-HLX45_04145 and gene-HLX45_13355 and gene-HLX45_03590
   Rhea 20348; KEGG R02016; MetaNetX MNXR104766

36. 2'-Deoxyuridine 5'-triphosphate:oxydized-thioredoxin 2'-oxidoreductase (rxn05235_c0), EC 1.17.4.2
   CTP + trdrd -> H2O + dCTP + trdox  (cytosol)
   Genes: gene-HLX45_04770
   KEGG R02022; MetaNetX MNXR104076

37. 2'-Deoxyuridine 5'-triphosphate:oxydized-thioredoxin 2'-oxidoreductase (rxn05236_c0), EC 1.17.4.2
   UTP + trdrd -> H2O + dUTP + trdox  (cytosol)
   Genes: gene-HLX45_04770
   KEGG R02023; MetaNetX MNXR104079

38. 2'-Deoxyuridine 5'-diphosphate:oxidized-thioredoxin 2'-oxidoreductase (rxn06075_c0), EC 1.17.4.1
   UDP + trdrd -> H2O + dUDP + trdox  (cytosol)
   Genes: gene-HLX45_13475 or gene-HLX45_11180
   Rhea 28029, 28028; KEGG R02018; MetaNetX MNXR104066

39. ATP:CDP phosphotransferase (rxn00409_c0), EC 2.7.4.6
   ATP + CDP <-> ADP + CTP  (cytosol)
   Genes: gene-HLX45_02810
   Rhea 25238, 25240; KEGG R00570; MetaNetX MNXR101936

40. CTP diphosphohydrolase (diphosphate-forming) (rxn00367_c0), EC 3.6.1.8, 3.6.1.65, 3.6.1.-
   H2O + CTP -> PPi + CMP + 2 H+  (cytosol)
   Genes: gene-HLX45_09435
   Rhea 27763, 27765; KEGG R00515; MetaNetX MNXR102053

41. ATP:2'-deoxy-5-hydroxymethylcytidine-5'-diphosphate phosphotransferase (rxn00107_c0), EC 2.7.4.6
   ATP + 2'-Deoxy-5-hydroxymethylcytidine-5'-diphosphate -> ADP + 2'-Deoxy-5-hydroxymethylcytidine-5'-triphosphate  (cytosol)
   Genes: gene-HLX45_02810
   KEGG R00139; MetaNetX MNXR106405

42. orotidine-5'-phosphate carboxy-lyase (UMP-forming) (rxn00710_c0), EC 4.1.1.23
   H+ + Orotidylic acid -> CO2 + UMP  (cytosol)
   Genes: gene-HLX45_08145
   Rhea 11599, 11597; KEGG R00965; MetaNetX MNXR102190

43. (S)-Dihydroorotate amidohydrolase (rxn01465_c0), EC 3.5.2.3
   H2O + S-Dihydroorotate <-> H+ + N-Carbamoyl-L-aspartate  (cytosol)
   Genes: gene-HLX45_08170
   Rhea 24299; KEGG R01993; MetaNetX MNXR97428

44. ATP:pseudouridine 5'-phosphotransferase (rxn02375_c0), EC 2.7.1.83
   ATP + Pseudouridine -> ADP + H+ + Pseudouridine 5'-phosphate  (cytosol)
   Genes: gene-HLX45_14195
   Rhea 22451, 22449; KEGG R03315; MetaNetX MNXR108088

45. Cytidine-5'-monophosphate phosphohydrolase (rxn00363_c0), EC 3.1.3.5, 3.1.3.91
   H2O + CMP -> Phosphate + Cytidine  (cytosol)
   Genes: gene-HLX45_06600 and gene-HLX45_14640
   Rhea 29370, 29368; KEGG R00511; MetaNetX MNXR102034

46. GTP:cytidine 5'-phosphotransferase (rxn00369_c0), EC 2.7.1.-, 2.7.1.48
   GTP + Cytidine -> GDP + CMP + H+  (cytosol)
   Genes: gene-HLX45_03910
   Rhea 28165; KEGG R00517; MetaNetX MNXR97042

47. ATP:cytidine 5'-phosphotransferase (rxn00365_c0), EC 2.7.1.48, 2.7.1.-, 2.7.1.213
   ATP + Cytidine -> ADP + CMP + H+  (cytosol)
   Genes: gene-HLX45_03910
   Rhea 24677, 24675; KEGG R00513; MetaNetX MNXR97041

48. UTP:cytidine 5'-phosphotransferase (rxn00368_c0), EC 2.7.1.48
   UTP + Cytidine -> UDP + CMP + H+  (cytosol)
   Genes: gene-HLX45_03910
   KEGG R00516; MetaNetX MNXR105173

49. Cytidine aminohydrolase (rxn01368_c0), EC 3.5.4.5
   H2O + H+ + Cytidine -> NH3 + Uridine  (cytosol)
   Genes: gene-HLX45_03090
   Rhea 16072, 16070; KEGG R01878; MetaNetX MNXR97039

50. P1,P4-bis(5'-uridyl)-tetraphosphate uridylohydrolase (rxn00714_c0), EC 3.6.1.17
   H2O + UppppU -> UTP + H+ + UMP  (cytosol)
   Genes: gene-HLX45_02610
   KEGG R00969; MetaNetX MNXR141855, MNXR106766

51. Uridine triphosphate pyrophosphohydrolase (rxn00463_c0), EC 3.6.1.8, 3.6.1.19
   H2O + UTP -> PPi + 2 H+ + UMP  (cytosol)
   Genes: gene-HLX45_09435
   Rhea 29398, 29396; KEGG R00662; MetaNetX MNXR102055

52. UTP:L-glutamine amido-ligase (ADP-forming) (rxn00412_c0), EC 6.3.4.2
   H2O + ATP + L-Glutamine + UTP -> ADP + Phosphate + L-Glutamate + CTP + 2 H+  (cytosol)
   Genes: gene-HLX45_06445
   Rhea 26427, 26429; KEGG R00573; MetaNetX MNXR96945

53. UTP:ammonia ligase(ADP-forming) (rxn00410_c0), EC 6.3.4.2
   ATP + NH3 + UTP -> ADP + Phosphate + CTP + 2 H+  (cytosol)
   Genes: gene-HLX45_06445
   Rhea 16598, 16600; KEGG R00571; MetaNetX MNXR96944

54. ATP:UDP phosphotransferase (rxn00117_c0), EC 2.7.4.6
   ATP + UDP <-> ADP + UTP  (cytosol)
   Genes: gene-HLX45_02810
   Rhea 25099, 25101; KEGG R00156; MetaNetX MNXR101935

55. hydrogen-carbonate:L-glutamine amido-ligase (ADP-forming, carbamate-phosphorylating) (rxn00414_c0), EC 6.3.5.5
   H2O + 2 ATP + L-Glutamine + H2CO3 -> 2 ADP + Phosphate + L-Glutamate + 2 H+ + Carbamoylphosphate  (cytosol)
   Genes: gene-HLX45_08160 and gene-HLX45_13540 and gene-HLX45_08165
   Rhea 18636, 18634; KEGG R00575; MetaNetX MNXR96485

56. Carbamoyl-phosphate:L-aspartate carbamoyltransferase (rxn01018_c0), EC 2.1.3.2
   L-Aspartate + Carbamoylphosphate -> Phosphate + H+ + N-Carbamoyl-L-aspartate  (cytosol)
   Genes: gene-HLX45_08175
   Rhea 20016; KEGG R01397; MetaNetX MNXR96080

57. (S)-dihydroorotate:NAD+ oxidoreductase (rxn01361_c0), EC 1.3.1.14, 1.3.3.2
   NAD + S-Dihydroorotate <-> NADH + H+ + Orotate  (cytosol)
   Genes: gene-HLX45_08150 or gene-HLX45_08155
   Rhea 13516; KEGG R01869; MetaNetX MNXR97424

58. 2'-Deoxycytidine 5'-monophosphate phosphohydrolase (rxn01218_c0), EC 3.1.3.5, 3.1.3.-
   H2O + dCMP -> Phosphate + Deoxycytidine  (cytosol)
   Genes: gene-HLX45_06600 and gene-HLX45_14640
   Rhea 29366, 29364; KEGG R01664; MetaNetX MNXR102033

59. ATP:deoxycitidine 5'-phosphotransferase (rxn01220_c0), EC 2.7.1.145, 2.7.1.74
   ATP + Deoxycytidine -> ADP + H+ + dCMP  (cytosol)
   Genes: gene-HLX45_09950
   Rhea 46043; KEGG R01666; MetaNetX MNXR95433

60. dCMP aminohydrolase (rxn01217_c0), EC 3.5.4.12
   H2O + H+ + dCMP -> NH3 + dUMP  (cytosol)
   Genes: gene-HLX45_09245
   Rhea 22927, 22925; KEGG R01663; MetaNetX MNXR97185

61. Deoxycytidine aminohydrolase (rxn01800_c0), EC 3.5.4.5, 3.5.4.14
   H2O + H+ + Deoxycytidine -> NH3 + Deoxyuridine  (cytosol)
   Genes: gene-HLX45_03090
   Rhea 13434, 13436; KEGG R02485; MetaNetX MNXR97207

62. Thymidylate 5'-phosphohydrolase (rxn01145_c0), EC 3.1.3.5, 3.1.3.35
   H2O + dTMP -> Phosphate + Thymidine  (cytosol)
   Genes: gene-HLX45_06600 and gene-HLX45_14640
   Rhea 11083; KEGG R01569; MetaNetX MNXR102035

63. ATP:thymidine 5'-phosphotransferase (rxn01143_c0), EC 2.7.1.21
   ATP + Thymidine -> ADP + H+ + dTMP  (cytosol)
   Genes: gene-HLX45_03000
   Rhea 19132, 19130; KEGG R01567; MetaNetX MNXR104885